Purine metabolism in Bacillus jeddahensis JCE
Subsystem of EMBL GEMs Bacillus jeddahensis JCE, a genome-scale metabolic model of Bacillus jeddahensis JCE. It holds 5 reactions and 5 genes.
The model file names no subsystems; reactions are grouped by the subsystem or pathway that their identifiers have in BiGG, VMH, KEGG or MetaCyc, so a group may be only a fragment of its pathway.

1. Allantoin transport in via proton symport (ALLTNt2r)
   Allantoin [extracellular space] + H+ [extracellular space] <=> Allantoin [cytosol] + H+ [cytosol]
   Genes: WP_042374142.1

2. Deoxyadenosine kinase (DADNK), EC 2.7.1.76
   ATP + Deoxyadenosine => ADP + DAMP + H+  (cytosol)
   Genes: WP_040206630.1

3. Deoxyguanosine kinase (DGNSK), EC 2.7.1.113, 2.7.1.145, 2.7.1.74
   ATP + Deoxyguanosine => ADP + DGMP + H+  (cytosol)
   Genes: WP_040206628.1

4. Gnnuc (GNNUC), EC 3.2.2.8
   Guanosine + H2O => Guanine + D-Ribose  (cytosol)
   Genes: WP_040208634.1

5. Nucleoside diphosphate kinase  ATPIDP (NDPK9), EC 2.7.4.6
   ATP + IDP => ADP + ITP  (cytosol)
   Genes: WP_040208355.1

Genes: WP_042374142.1, WP_040206630.1, WP_040206628.1, WP_040208634.1, WP_040208355.1